AGORA2 Escherichia coli 8 2524: Vitamin B6 metabolism
Organism: Escherichia coli 8 2524
15 reactions and 20 genes.

1. Erythrose 4-phosphate dehydrogenase (E4PD), EC 1.2.1.72
   D-Erythrose 4-phosphate + Water + Nicotinamide adenine dinucleotide <=> 4-Phospho-D-erythronate + 2 proton + Nicotinamide adenine dinucleotide - reduced  (cytosol)
   Genes: (BC58_RS14900 or BC58_RS16770) or (BC58_RS08455 or WP_000218480.1)
   MetaNetX MNXR1822

2. Erythronate 4-phosphate (4per) dehydrogenase (PERD), EC 1.1.1.290
   4-Phospho-D-erythronate + Nicotinamide adenine dinucleotide <=> proton + Nicotinamide adenine dinucleotide - reduced + 2-Oxo-3-hydroxy-4-phosphobutanoate  (cytosol)
   Genes: 1005460.3.2995_3.peg
   MetaNetX MNXR4160

3. O-Phospho-4-hydroxy-L-threonine:2-oxoglutarate aminotransferase (OHPBAT), EC 2.6.1.52
   L-glutamate + 2-Oxo-3-hydroxy-4-phosphobutanoate <=> 2-Oxoglutarate + O-Phospho-4-hydroxy-L-threonine  (cytosol)
   Genes: 1005460.3.1043.peg
   MetaNetX MNXR32039

4. 4-Hydroxy-L-threonine synthase (4HTHRS), EC 4.2.3.1
   Water + O-Phospho-4-hydroxy-L-threonine => 4-Hydroxy-L-threonine + hydrogenphosphate  (cytosol)
   Genes: WP_000781063.1 or BC58_RS25475
   MetaNetX MNXR239

5. NAD-dependent threonine 4-phosphate dehydrogenase (PHTHRDH), EC 1.1.1.262
   Nicotinamide adenine dinucleotide + O-Phospho-4-hydroxy-L-threonine <=> 2-Amino-3-oxo-4-phosphonooxybutyrate + proton + Nicotinamide adenine dinucleotide - reduced  (cytosol)
   Genes: 1005460.3.61_6.peg
   MetaNetX MNXR85368

6. 4-hydroxythreonine-4-phosphate dehydrogenase (AMOPBHL), EC 1.1.1.262
   2-Amino-3-oxo-4-phosphonooxybutyrate + proton => 3-Amino-2-oxopropyl phosphate + Carbon dioxide  (cytosol)
   Genes: BC58_RS25235
   MetaNetX MNXR85587

7. pyridoxine 5-phosphate synthase (PDX5PSYN), EC 2.6.99.2
   3-Amino-2-oxopropyl phosphate + 1-deoxy-D-xylulose 5-phosphate => 2 Water + proton + Pyridoxine 5-phosphate + hydrogenphosphate  (cytosol)
   Genes: 1005460.3.3281.peg
   MetaNetX MNXR8716

8. Pyridoxine 5-Phosphate Oxidase (PDX5PO), EC 1.4.3.5
   O2 + Pyridoxine 5-phosphate => Hydrogen peroxide + Pyridoxal 5-phosphate  (cytosol)
   Genes: 1005460.3.2097.peg
   MetaNetX MNXR4138

9. Pyridoxal 5-Phosphate Phosphatase (PYDXPP), EC 3.1.3.74
   Water + Pyridoxal 5-phosphate => hydrogenphosphate + Pyridoxal  (cytosol)
   Genes: 1005460.3.847_16.peg
   Rhea 20536; KEGG R00173; MetaNetX MNXR103368

10. Pyridoxal Kinase (PYDXK), EC 2.7.1.35
   ATP + Pyridoxal => ADP + proton + Pyridoxal 5-phosphate  (cytosol)
   Genes: 1005460.3.2095_11.peg or 1005460.3.3134_11.peg
   Rhea 10227; KEGG R00174; MetaNetX MNXR103361

11. pyridoxine 5-phosphate oxidase (anaerboic (PDX5PO2), EC 1.4.3.5
   Nicotinamide adenine dinucleotide + Pyridoxine 5-phosphate => proton + Nicotinamide adenine dinucleotide - reduced + Pyridoxal 5-phosphate  (cytosol)

12. 4-(phosphonooxy)threonine:NAD oxidoreductase (POTOR)
   Nicotinamide adenine dinucleotide + O-Phospho-4-hydroxy-L-threonine <=> 3-Amino-2-oxopropyl phosphate + Carbon dioxide + Nicotinamide adenine dinucleotide - reduced  (cytosol)
   Genes: BC58_RS25235

13. Pyridoxamine Kinase (PYDAMK), EC 2.7.1.35
   ATP + Pyridoxamine => ADP + proton + Pyridoxamine 5-phosphate  (cytosol)
   Genes: (BC58_RS10835 or BC58_RS15685) or (BC58_RS25480 or WP_000241671.1)
   Rhea 25107; KEGG R02493; MetaNetX MNXR103357

14. Pyridoxamine 5-Phosphate Oxidase (PYAM5POr), EC 1.4.3.5
   Water + O2 + Pyridoxamine 5-phosphate => Hydrogen peroxide + Ammonium + Pyridoxal 5-phosphate  (cytosol)
   Genes: BC58_RS15675
   MetaNetX MNXR84084

15. Pyridoxine Kinase (PYDXNK), EC 2.7.1.35
   ATP + Pyridoxine => ADP + proton + Pyridoxine 5-phosphate  (cytosol)
   Genes: (BC58_RS15685 or BC58_RS10835) or (WP_000241671.1 or BC58_RS25480)
   Rhea 25111; KEGG R01909; MetaNetX MNXR103362